De Novo Triacylglycerol Biosynthesis TG(a-21:0/a-15:0/a-25:0) (SMP0038286, PW039190)

Organism: Homo sapiens
Category: Metabolic

Summary:
A triglyceride (TG, triacylglycerol, TAG, or triacylglyceride) is an ester derived from glycerol and three fatty acids. Triglycerides are the main constituents of body fat in humans and other animals, as well as vegetable fat. They are also present in the blood to enable the bidirectional transference of adipose fat and blood glucose from the liver, and are a major component of human skin oils. (Wikipedia) De novo biosynthesis of triglycerides is also known as the phosphatidic acid pathway, and it is mainly associated with the liver and adipose tissue. All membrane-localized enzymes are coloured dark green in the image. First, dihydroxyacetone phosphate (or glycerone phosphate) from glycolysis is used by the cytosolic enzyme glycerol-3-phosphate dehydrogenase [NAD(+)] to synthesize sn-glycerol 3-phosphate. Second, the mitochondrial outer membrane enzyme glycerol-3-phosphate acyltransferase esterifies an acyl-group to the sn-1 position of sn-glycerol 3-phosphate to form 1-acyl-sn-glycerol 3-phosphate (lysophosphatidic acid or LPA). The next three steps are localized to the endoplasmic reticulum membrane. The enzyme 1-acyl-sn-glycerol-3-phosphate acyltransferase converts LPA into phosphatidic acid (1,2-diacyl-sn-glycerol 3-phosphate) by esterifying an acyl-group to the sn-2 position of the glycerol backbone. Next, magnesium-dependent phosphatidate phosphatase catalyzes the conversion of phosphatidic acid into diacylglycerol. Last, the enzyme diacylglycerol O-acyltransferase synthesizes triacylglycerol from diacylglycerol and a fatty acyl-CoA.

Reactions and transport:
1. NADH + Dihydroxyacetone phosphate + Hydrogen Ion => NAD + Glycerol 3-phosphate; catalysed by Glycerol-3-phosphate dehydrogenase [NAD(+)], cytoplasmic (GPD1)
2. Anteisoheneicosanoyl-CoA + Glycerol 3-phosphate => Coenzyme A + LPA(a-21:0/0:0); catalysed by Glycerol-3-phosphate acyltransferase 1, mitochondrial (GPAM)
3. Anteisopentadecanoyl-CoA + LPA(a-21:0/0:0) => Coenzyme A + PA(a-21:0/a-15:0); catalysed by 1-acyl-sn-glycerol-3-phosphate acyltransferase alpha (AGPAT1)
4. Water + PA(a-21:0/a-15:0) => DG(a-21:0/a-15:0/0:0) + Phosphate; catalysed by Phosphatidate phosphatase LPIN1 (LPIN1)
5. DG(a-21:0/a-15:0/0:0) + Anteisopentacosanoyl-CoA => Coenzyme A + TG(a-21:0/a-15:0/a-25:0); catalysed by Diacylglycerol O-acyltransferase 1 (DGAT1)

Linked pathways:
Glycolysis via Dihydroxyacetone phosphate

Proteins:
Glycerol-3-phosphate acyltransferase 1, mitochondrial (GPAM, Q9HCL2); Glycerol-3-phosphate dehydrogenase [NAD(+)], cytoplasmic (GPD1, P21695); 1-acyl-sn-glycerol-3-phosphate acyltransferase alpha (AGPAT1, Q99943); Diacylglycerol O-acyltransferase 1 (DGAT1, O75907); Phosphatidate phosphatase LPIN1 (LPIN1, Q14693)

Metabolites:
Anteisoheneicosanoyl-CoA; Anteisopentacosanoyl-CoA; Anteisopentadecanoyl-CoA; Coenzyme A; DG(a-21:0/a-15:0/0:0); Dihydroxyacetone phosphate; Glycerol 3-phosphate; Hydrogen Ion; LPA(a-21:0/0:0); NAD; NADH; PA(a-21:0/a-15:0); Phosphate; TG(a-21:0/a-15:0/a-25:0); Water

References:
PMID 18238778, PMID 21873652, PMID 16214399, PMID 8944226, PMID 24549054, PMID 7772607, PMID 14702039, PMID 17974005